Metabolic pathways - Drosophila serrata (part 7 of 9)
KEGG pathway dsr01100
Organism: Drosophila serrata (Eukaryotes > Animals > Insects > Diptera)
Projected from a reference pathway through KEGG orthologs, so not all of it need apply to this organism.

## Further reactions
  1-Phosphatidyl-D-myo-inositol <=> 1-Phosphatidyl-1D-myo-inositol 3-phosphate. ATP + 1-Phosphatidyl-D-myo-inositol <=> ADP + 1-Phosphatidyl-1D-myo-inositol 3-phosphate (R03362, EC 2.7.1.137, 2.7.1.154). Catalysed by phosphatidylinositol 3-kinase: Pi3K59F (110181124); phosphatidylinositol-4-phosphate 3-kinase: Pi3K68D (110179005).
  1-Phosphatidyl-D-myo-inositol <=> 1-Phosphatidyl-1D-myo-inositol 3-phosphate. 1-Phosphatidyl-1D-myo-inositol 3-phosphate + H2O <=> 1-Phosphatidyl-D-myo-inositol + Orthophosphate (R03363, EC 3.1.3.67). Catalysed by phosphatidylinositol-3,4,5-trisphosphate 3-phosphatase and dual-specificity protein phosphatase PTEN: Pten (110183295).
  1-Phosphatidyl-D-myo-inositol <=> 1-Phosphatidyl-1D-myo-inositol 4-phosphate. 1-Phosphatidyl-1D-myo-inositol 4-phosphate + H2O <=> 1-Phosphatidyl-D-myo-inositol + Orthophosphate (R11680, EC 3.1.3.-). Catalysed by phosphatidylinositol 4-phosphatase: Sac1 (110187132); phosphatidylinositol 4-phosphatase: sp3 (110188428).
  1-Phosphatidyl-1D-myo-inositol 4-phosphate <=> 1-Phosphatidyl-D-myo-inositol 4,5-bisphosphate. 1-Phosphatidyl-D-myo-inositol 4,5-bisphosphate + H2O <=> 1-Phosphatidyl-1D-myo-inositol 4-phosphate + Orthophosphate (R04404, EC 3.1.3.36). Catalysed by inositol polyphosphate 5-phosphatase INPP5B/F: Ocrl (110181538); inositol polyphosphate 5-phosphatase INPP5E: INPP5E (110179966); synaptojanin: Synj (110177752).
  1-Phosphatidyl-1D-myo-inositol 4-phosphate <=> 1-Phosphatidyl-1D-myo-inositol 3,4-bisphosphate. ATP + 1-Phosphatidyl-1D-myo-inositol 4-phosphate <=> ADP + 1-Phosphatidyl-1D-myo-inositol 3,4-bisphosphate (R05795, EC 2.7.1.154). Catalysed by phosphatidylinositol-4-phosphate 3-kinase: Pi3K68D.
  1-Phosphatidyl-1D-myo-inositol 3,4-bisphosphate <=> 1-Phosphatidyl-1D-myo-inositol 3-phosphate. 1-Phosphatidyl-1D-myo-inositol 3,4-bisphosphate + H2O <=> 1-Phosphatidyl-1D-myo-inositol 3-phosphate + Orthophosphate (R07299, EC 3.1.3.66). Catalysed by inositol polyphosphate-4-phosphatase: 110180629.
  (GlcN)1 (Ino(acyl)-P)1 (Man)3 (EtN)1 (P)1 <=> (GlcN)1 (Ino(acyl)-P)1 (Man)4 (EtN)1 (P)1. Dolichyl phosphate D-mannose + G00149 <=> Dolichyl phosphate + G00140 (R07129, EC 2.4.1.-). Catalysed by GPI mannosyltransferase 4: PIG-Z (110180014).
  (GlcN)1 (Ino(acyl)-P)1 (Man)4 (EtN)1 (P)1 <=> (GlcN)1 (Ino(acyl)-P)1 (Man)4 (EtN)2 (P)2. Phosphatidylethanolamine + G00140 <=> 1,2-Diacyl-sn-glycerol + G00141 (R05923, EC 2.7.-.-). Catalysed by GPI ethanolamine phosphate transferase 2/3 subunit F: PIG-F; GPI ethanolamine phosphate transferase 3 subunit O: PIG-O.
  (GlcN)1 (Ino(acyl)-P)1 (Man)4 (EtN)2 (P)2 <=> (GlcN)1 (Ino(acyl)-P)1 (Man)4 (EtN)3 (P)3. Phosphatidylethanolamine + G00141 <=> 1,2-Diacyl-sn-glycerol + G00151 (R05924, EC 2.7.-.-). Catalysed by GPI ethanolamine phosphate transferase 2/3 subunit F: PIG-F; ethanolamine phosphate transferase 2 subunit G: PIG-G.
  2-Polyprenyl-6-methoxyphenol <=> 2-Polyprenyl-6-methoxy-1,4-benzoquinone. 2-Polyprenyl-6-methoxyphenol + Oxygen <=> 2-Polyprenyl-6-methoxy-1,4-benzoquinone + H2O (R08773, EC 1.14.13.-). Catalysed by 4-hydroxy-3-polyprenylbenzoate 5-hydroxylase / 2-methoxy-6-polyprenylphenol 4-hydroxylase: Coq6.
  2-Polyprenyl-6-methoxy-1,4-benzoquinone <=> 2-Polyprenyl-3-methyl-6-methoxy-1,4-benzoquinone. 2-Polyprenyl-6-methoxy-1,4-benzoquinone + S-Adenosyl-L-methionine <=> 2-Polyprenyl-3-methyl-6-methoxy-1,4-benzoquinone + S-Adenosyl-L-homocysteine (R08774). Catalysed by 2-methoxy-6-polyprenyl-1,4-benzoquinol methylase: Coq5.
  2-Polyprenyl-3-methyl-6-methoxy-1,4-benzoquinone <=> 2-Polyprenyl-3-methyl-5-hydroxy-6-methoxy-1,4-benzoquinone. 2-Polyprenyl-3-methyl-6-methoxy-1,4-benzoquinone + Reduced acceptor + Oxygen <=> 2-Polyprenyl-3-methyl-5-hydroxy-6-methoxy-1,4-benzoquinone + Acceptor + H2O (R08775, EC 1.14.13.-). Catalysed by 3-demethoxyubiquinol 3-hydroxylase: Coq7.
  L-Homocysteine <=> L-Methionine. S-Methyl-L-methionine + L-Homocysteine <=> 2 L-Methionine (R11063, EC 2.1.1.10). Catalysed by homocysteine S-methyltransferase: Bhmt (110176874), 110176895.
  Sucrose <=> D-Glucose + D-Fructose. Sucrose + H2O <=> D-Fructose + D-Glucose (R00801, EC 3.2.1.20). Catalysed by alpha-glucosidase: Mal-A7 (110176120), 110176132, Mal-A4 (110176142), Mal-A1 (110176153), Mal-A3 (110176164), Mal-A2 (110176173), 110179932, 110179933, Mal-B2 (110183964), Mal-B1 (110183965), 110187632.
  alpha,alpha-Trehalose <=> D-Glucose. alpha,alpha-Trehalose + H2O <=> 2 D-Glucose (R00010, EC 3.2.1.28). Catalysed by alpha,alpha-trehalase: Treh (110179244).
  UDP-glucose <=> alpha,alpha'-Trehalose 6-phosphate. UDP-glucose + alpha-D-Glucose 6-phosphate <=> UDP + alpha,alpha'-Trehalose 6-phosphate (R02737, EC 2.4.1.15). Catalysed by trehalose 6-phosphate synthase/phosphatase: Tps1 (110186085).
  alpha,alpha'-Trehalose 6-phosphate <=> alpha,alpha-Trehalose. alpha,alpha'-Trehalose 6-phosphate + H2O <=> alpha,alpha-Trehalose + Orthophosphate (R02778, EC 3.1.3.12). Catalysed by trehalose 6-phosphate phosphatase: 110180301, 110180302, 110182666, 110182675; trehalose 6-phosphate synthase/phosphatase: Tps1.
  UDP-glucuronate <=> D-Glucuronate. UDP-glucuronate + H2O <=> UDP + D-Glucuronate (R08615, EC 2.4.1.17). Catalysed by glucuronosyltransferase: Ugt36D1, Ugt36E1, Ugt36F1, Ugt301D1, 110179318, Ugt49C1, 110181113, 110181119, 110181120, 110181121, 110181122, 110181123, 110181135, 110181136, 110181138, Ugt307A1, Ugt36A1, 110184859, Ugt37E1, Ugt37D1, Ugt316A1, 110185578, 110185580, Ugt37B1, 110187702, 110187703, 110187778, Ugt35A1, 110187808, 110187809, Ugt303A1, Ugt302K1, 110187858, Ugt49B2, Ugt35D1, Ugt317A1.
  D-Glucuronolactone <=> D-Glucarate. D-Glucuronolactone + NAD+ + 2 H2O <=> D-Glucarate + NADH + H+ (R02957, EC 1.2.1.3). Catalysed by aldehyde dehydrogenase (NAD+): Aldh, 110186575; aldehyde dehydrogenase family 7 member A1: Aldh7A1.
  L-Arabitol <=> L-Arabinose. L-Arabitol + NAD+ <=> L-Arabinose + NADH + H+ (R01758, EC 1.1.1.21). Catalysed by aldehyde reductase: Akr1B (110181229), 110181252, 110183645, 110189344, 110190807.
  L-Arabitol <=> L-Arabinose. L-Arabitol + NADP+ <=> L-Arabinose + NADPH + H+ (R01759, EC 1.1.1.21). Catalysed by aldehyde reductase: Akr1B, 110181252, 110183645, 110189344, 110190807.
  (GlcNAc)3 (Man)3 (Asn)1 <=> (GlcNAc)3 (LFuc)1 (Man)3 (Asn)1. GDP-L-fucose + G00014 <=> GDP + G10770 (R09319, EC 2.4.1.68). Catalysed by glycoprotein 6-alpha-L-fucosyltransferase: FucT6.
  (Gal)1 (GlcNAc)3 (LFuc)1 (Man)3 (Asn)1 <=> (Gal)1 (GlcNAc)2 (LFuc)1 (Man)3 (Asn)1. G13057 + H2O <=> N-Acetyl-D-glucosamine + G13058 (R09323, EC 3.2.1.52). Catalysed by hexosaminidase: 110190973.
  (Gal)1 (GlcNAc)2 (LFuc)1 (Man)3 (Asn)1 <=> (Gal)1 (GlcNAc)2 (LFuc)2 (Man)3 (Asn)1. GDP-L-fucose + G13058 <=> GDP + G13059 (R09324, EC 2.4.1.-). Catalysed by alpha-1,3-fucosyltransferase: FucTC (110180344).
  (GlcNAc)3 (LFuc)1 (Man)3 (Asn)1 <=> (GlcNAc)3 (LFuc)2 (Man)3. GDP-L-fucose + G10770 <=> GDP + G05477 (R11318, EC 2.4.1.214). Catalysed by glycoprotein 3-alpha-L-fucosyltransferase: FucTA (110176209).
  (GlcNAc)3 (LFuc)2 (Man)3 <=> (GlcNAc)2 (LFuc)2 (Man)3 (Asn)1. G05477 + H2O <=> G10920 + N-Acetyl-D-glucosamine (R11317, EC 3.2.1.52). Catalysed by beta-hexosaminidase Fdl: fdl (110180005).
  (GlcNAc)4 (Man)3 (Xyl)1 (Asn)1 <=> (GlcNAc)4 (LFuc)1 (Man)3 (Xyl)1 (Asn)1. GDP-L-fucose + G00179 <=> GDP + G13056 (R09318, EC 2.4.1.214). Catalysed by glycoprotein 3-alpha-L-fucosyltransferase: FucTA.
  Indole-3-acetaldehyde <=> Indole-3-acetate. Indole-3-acetaldehyde + NAD+ + H2O <=> Indole-3-acetate + NADH + H+ (R02678, EC 1.2.1.3). Catalysed by aldehyde dehydrogenase (NAD+): Aldh, 110186575; aldehyde dehydrogenase family 7 member A1: Aldh7A1.
  3,4-Dihydroxy-L-phenylalanine <=> 3,4-Dihydroxyphenylacetaldehyde. 3,4-Dihydroxy-L-phenylalanine + Oxygen + H2O <=> 3,4-Dihydroxyphenylacetaldehyde + CO2 + Ammonia + Hydrogen peroxide (R11916, EC 4.1.1.107). Catalysed by 3,4-dihydroxyphenylacetaldehyde synthase: amd (110181428).
  Formylanthranilate <=> Anthranilate. Formylanthranilate + H2O <=> Formate + Anthranilate (R00988, EC 3.5.1.9). Catalysed by arylformamidase: KFase.
  L-Kynurenine <=> 4-(2-Aminophenyl)-2,4-dioxobutanoate. L-Kynurenine + 2-Oxoglutarate <=> 4-(2-Aminophenyl)-2,4-dioxobutanoate + L-Glutamate (R01956, EC 2.6.1.7). Catalysed by kynurenine---oxoglutarate transaminase / cysteine-S-conjugate beta-lyase / glutamine---phenylpyruvate transaminase: 110188229, Kyat.
  3-Hydroxyanthranilate <=> Cinnavalininate. 2 3-Hydroxyanthranilate + 4 Oxygen <=> Cinnavalininate + 2 Superoxide + 2 Hydrogen peroxide + 2 H+ (R02670, EC 1.11.1.6). Catalysed by catalase: CatB, Cat.
  Nicotinate D-ribonucleotide <=> Nicotinate. Nicotinate D-ribonucleotide + Diphosphate + ADP + Orthophosphate <=> Nicotinate + 5-Phospho-alpha-D-ribose 1-diphosphate + ATP + H2O + H+ (R01724, EC 6.3.4.21). Catalysed by nicotinate phosphoribosyltransferase: Naprt (110187511).
  Nicotinate D-ribonucleotide <=> Nicotinate D-ribonucleoside. Nicotinate D-ribonucleotide + H2O <=> Nicotinate D-ribonucleoside + Orthophosphate (R03346, EC 3.1.3.5). Catalysed by 5'-nucleotidase: Nt5b, 110189220; 5'-nucleotidase: NT5E-2, veil, 110180034.
  Nicotinate D-ribonucleoside <=> Nicotinate. Nicotinate D-ribonucleoside + Orthophosphate <=> Nicotinate + alpha-D-Ribose 1-phosphate + H+ (R02295, EC 2.4.2.1). Catalysed by purine-nucleoside phosphorylase: 110176936, 110188824.
  NAD+ <=> Nicotinamide. NAD+ + H2O <=> Nicotinamide + ADP-ribose (R00102, EC 3.2.2.6). Catalysed by NAD(+) hydrolase SARM1: Sarm (110189095).
  NAD+ <=> NADP+. ATP + NAD+ <=> ADP + NADP+ (R00104, EC 2.7.1.23). Catalysed by NAD+ kinase: Nadk1b (110179895), Nadk1a (110188120), Nadk2 (110189004).
  NAD+ <=> Nicotinamide. NAD+ + Histone N6-acetyl-L-lysine + H2O <=> Nicotinamide + Histone-L-lysine + O-Acetyl-ADP-ribose + H+ (R10633, EC 2.3.1.286). Catalysed by NAD-dependent protein deacetylase sirtuin 1: Sirt1 (110182601); NAD-dependent protein deacetylase sirtuin 2: Sirt2 (110188388); NAD-dependent protein deacetylase/lipoamidase sirtuin 4: Sirt4 (110187028); NAD-dependent protein deacetylase sirtuin 6: Sirt6 (110186200); NAD-dependent protein deacetylase sirtuin 7: Sirt7 (110177294).
  NAD+ <=> Nicotinamide. NAD+ + Protein N6-acetyl-L-lysine + H2O <=> Nicotinamide + Protein lysine + O-Acetyl-ADP-ribose + H+ (R10634, EC 2.3.1.286). Catalysed by NAD-dependent protein deacetylase sirtuin 1: Sirt1; NAD-dependent protein deacetylase sirtuin 2: Sirt2; NAD-dependent protein deacetylase/lipoamidase sirtuin 4: Sirt4; NAD-dependent protein deacetylase sirtuin 6: Sirt6; NAD-dependent protein deacetylase sirtuin 7: Sirt7.
  dGDP <=> dGTP. dGTP + Pyruvate <=> dGDP + Phosphoenolpyruvate (R01858, EC 2.7.1.40). Catalysed by pyruvate kinase: 110179818, 110185719, PyK, 110188027, 110189844.
  dGDP <=> dGMP. ATP + dGMP <=> ADP + dGDP (R02090, EC 2.7.4.8). Catalysed by guanylate kinase: 110178594.
  dCDP <=> dCMP. ATP + dCMP <=> ADP + dCDP (R01665, EC 2.7.4.14). Catalysed by UMP-CMP kinase: Cmpk.
  Links Enzyme N6-(lipoyl)lysine + 4-Methyl-2-oxopentanoate and [Dihydrolipoyllysine-residue (2-methylpropanoyl)transferase] S-(3-methylbutanoyl)dihydrolipoyllysine. 4-Methyl-2-oxopentanoate + Enzyme N6-(lipoyl)lysine <=> [Dihydrolipoyllysine-residue (2-methylpropanoyl)transferase] S-(3-methylbutanoyl)dihydrolipoyllysine + CO2 (R01702, EC 1.2.4.4). Catalysed by 2-oxoisovalerate dehydrogenase E1 component subunit alpha: BckdhA; 2-oxoisovalerate dehydrogenase E1 component subunit beta: BckdhB.
  L-Arginine <=> N(omega)-Hydroxyarginine. L-Arginine + Oxygen + NADPH + H+ <=> N(omega)-Hydroxyarginine + NADP+ + H2O (R00558, EC 1.14.13.39). Catalysed by nitric-oxide synthase, brain: Nos (110183462).
  N(omega)-Hydroxyarginine <=> Nitric oxide. NADPH + 2 N(omega)-Hydroxyarginine + 2 Oxygen + H+ <=> NADP+ + 2 Nitric oxide + 2 L-Citrulline + 2 H2O (R00111, EC 1.14.13.39). Catalysed by nitric-oxide synthase, brain: Nos.
  4-Aminobutanoate <=> Homocarnosine. Homocarnosine + H2O <=> 4-Aminobutanoate + L-Histidine (R01992, EC 3.4.13.18). Catalysed by cytosolic nonspecific dipeptidase: Cndp2.
  D-Arginine <=> 5-Guanidino-2-oxopentanoate. D-Arginine + H2O + Oxygen <=> 5-Guanidino-2-oxopentanoate + Ammonia + Hydrogen peroxide (R02923, EC 1.4.3.3). Catalysed by D-amino-acid oxidase: Daao2.
  L-Citrulline <=> L-Arginine. 2 L-Arginine + 4 Oxygen + 3 NADPH + 3 H+ <=> 2 Nitric oxide + 2 L-Citrulline + 3 NADP+ + 4 H2O (R00557, EC 1.14.13.39). Catalysed by nitric-oxide synthase, brain: Nos.
  Pyridoxal phosphate <=> Pyridoxamine phosphate. Pyridoxamine phosphate + H2O + Oxygen <=> Pyridoxal phosphate + Ammonia + Hydrogen peroxide (R00277, EC 1.4.3.5). Catalysed by pyridoxamine 5'-phosphate oxidase: 110179087, 110185323, sgll.
  Pyridoxamine phosphate <=> Pyridoxamine. ATP + Pyridoxamine <=> ADP + Pyridoxamine phosphate (R02493, EC 2.7.1.35). Catalysed by pyridoxine kinase: Pdxk.
  Pyridoxamine phosphate <=> Pyridoxamine. Pyridoxamine + Orthophosphate <=> Pyridoxamine phosphate + H2O (R02494, EC 3.1.3.74). Catalysed by pyridoxal phosphate phosphatase PHOSPHO2: 110176003, 110180167.
  D-Glucono-1,5-lactone <=> D-Glucose. D-Glucose + Quinone <=> D-Glucono-1,5-lactone + Hydroquinone (R00305, EC 1.1.5.9). Catalysed by glucose 1-dehydrogenase (FAD, quinone): 110187133, Gld (110188374).
  Tryptamine <=> Indole-3-acetaldehyde. Tryptamine + H2O + Oxygen <=> Indole-3-acetaldehyde + Ammonia + Hydrogen peroxide (R02173, EC 1.4.3.4). Catalysed by monoamine oxidase: shps.
  Androstenedione <=> 5alpha-Androstane-3,17-dione. 5alpha-Androstane-3,17-dione + NADP+ <=> Androstenedione + NADPH + H+ (R10242, EC 1.3.1.22). Catalysed by 3-oxo-5-alpha-steroid 4-dehydrogenase 3 / polyprenol reductase: 110177042.
  Androsterone <=> Androsterone glucuronide. Androsterone + UDP-glucuronate <=> Androsterone glucuronide + UDP (R02478, EC 2.4.1.17). Catalysed by glucuronosyltransferase: Ugt36D1, Ugt36E1, Ugt36F1, Ugt301D1, 110179318, Ugt49C1, 110181113, 110181119, 110181120, 110181121, 110181122, 110181123, 110181135, 110181136, 110181138, Ugt307A1, Ugt36A1, 110184859, Ugt37E1, Ugt37D1, Ugt316A1, 110185578, 110185580, Ugt37B1, 110187702, 110187703, 110187778, Ugt35A1, 110187808, 110187809, Ugt303A1, Ugt302K1, 110187858, Ugt49B2, Ugt35D1, Ugt317A1.
  Estrone <=> Estrone 3-sulfate. 3'-Phosphoadenylyl sulfate + Estrone <=> Adenosine 3',5'-bisphosphate + Estrone 3-sulfate (R02350, EC 2.8.2.4). Catalysed by estrone sulfotransferase: St2 (110186868).
  Estrone <=> Estradiol-17beta. Estradiol-17beta + NAD+ <=> Estrone + NADH + H+ (R02352, EC 1.1.1.62). Catalysed by 17beta-estradiol 17-dehydrogenase / very-long-chain 3-oxoacyl-CoA reductase: spidey (110184285); 17beta-estradiol 17-dehydrogenase / 3alpha(17beta)-hydroxysteroid dehydrogenase (NAD+) / 3-oxoacyl-[acyl-carrier protein] reductase alpha subunit: 110179752.
  Estriol <=> 16alpha-Hydroxyestrone. Estriol + NAD+ <=> 16alpha-Hydroxyestrone + NADH + H+ (R04681, EC 1.1.1.62). Catalysed by 17beta-estradiol 17-dehydrogenase / very-long-chain 3-oxoacyl-CoA reductase: spidey; 17beta-estradiol 17-dehydrogenase / 3alpha(17beta)-hydroxysteroid dehydrogenase (NAD+) / 3-oxoacyl-[acyl-carrier protein] reductase alpha subunit: 110179752.
  Estriol <=> 16alpha-Hydroxyestrone. Estriol + NADP+ <=> 16alpha-Hydroxyestrone + NADPH + H+ (R04682, EC 1.1.1.62). Catalysed by 17beta-estradiol 17-dehydrogenase / very-long-chain 3-oxoacyl-CoA reductase: spidey; 17beta-estradiol 17-dehydrogenase / 3alpha(17beta)-hydroxysteroid dehydrogenase (NAD+) / 3-oxoacyl-[acyl-carrier protein] reductase alpha subunit: 110179752.
  Estrone <=> Estradiol-17beta. Estradiol-17beta + NADP+ <=> Estrone + NADPH + H+ (R02353, EC 1.1.1.62). Catalysed by 17beta-estradiol 17-dehydrogenase / very-long-chain 3-oxoacyl-CoA reductase: spidey; 17beta-estradiol 17-dehydrogenase / 3alpha(17beta)-hydroxysteroid dehydrogenase (NAD+) / 3-oxoacyl-[acyl-carrier protein] reductase alpha subunit: 110179752.
  Thymidine <=> dTMP. ATP + Thymidine <=> ADP + dTMP (R01567, EC 2.7.1.145). Catalysed by deoxynucleoside kinase: dnk.
  Thymidine <=> dTMP. dTMP + H2O <=> Thymidine + Orthophosphate (R01569, EC 3.1.3.5). Catalysed by 5'-nucleotidase: Nt5b, 110189220; 5'-nucleotidase: NT5E-2, veil, 110180034.
  Biotin <=> Biotinyl-5'-AMP. ATP + Biotin <=> Diphosphate + Biotinyl-5'-AMP (R01074, EC 6.3.4.10, 6.3.4.11, 6.3.4.15, 6.3.4.9). Catalysed by biotin---protein ligase: Hcs (110177272).
  Biotinyl-5'-AMP <=> Holo-[carboxylase]. Biotinyl-5'-AMP + Apo-[carboxylase] <=> AMP + Holo-[carboxylase] (R05145, EC 6.3.4.10, 6.3.4.11, 6.3.4.15, 6.3.4.9). Catalysed by biotin---protein ligase: Hcs.
  HCO3- <=> CO2. HCO3- + H+ <=> CO2 + H2O (R10092, EC 4.2.1.1). Catalysed by carbonic anhydrase: CAH15 (110182996), CAH3 (110184451), CAH1 (110185947), CAH9 (110186454), CAH2 (110187080), CAH4 (110187849), CAH8 (110188031), 110188355, 110188452, CAH13 (110189444), CAH5 (110191144), CAH6 (110191162); carbonic anhydrase: CAHbeta (110191734).
  Starch <=> Dextrin. Starch <=> Dextrin + Maltose (R02112, EC 3.2.1.1). Catalysed by alpha-amylase: 110179883, Amyrel (110186649), 110189756.
  Maltodextrin <=> Maltose. Maltodextrin + H2O <=> Maltose (R11262, EC 3.2.1.1). Catalysed by alpha-amylase: 110179883, Amyrel, 110189756.
  Maltose <=> D-Glucose. Maltose + H2O <=> 2 D-Glucose (R00028, EC 3.2.1.20). Catalysed by alpha-glucosidase: Mal-A7, 110176132, Mal-A4, Mal-A1, Mal-A3, Mal-A2, 110179932, 110179933, Mal-B2, Mal-B1, 110187632.
  S-Adenosyl-L-homocysteine <=> S-Adenosyl-L-methionine. S-Adenosyl-L-methionine + Glycine <=> S-Adenosyl-L-homocysteine + Sarcosine (R00367, EC 2.1.1.20). Catalysed by glycine N-methyltransferase: Gnmt (110186710).
  6-Pyruvoyltetrahydropterin <=> 6-Lactoyl-5,6,7,8-tetrahydropterin. 6-Lactoyl-5,6,7,8-tetrahydropterin + NADP+ <=> 6-Pyruvoyltetrahydropterin + NADPH + H+ (R04285, EC 1.1.1.21). Catalysed by aldehyde reductase: Akr1B, 110181252, 110183645, 110189344, 110190807.
  6-Lactoyl-5,6,7,8-tetrahydropterin <=> Tetrahydrobiopterin. Tetrahydrobiopterin + NADP+ <=> 6-Lactoyl-5,6,7,8-tetrahydropterin + NADPH + H+ (R01813, EC 1.1.1.153). Catalysed by sepiapterin reductase: Sptr, 110175996.
  Tetrahydrobiopterin <=> Dihydrobiopterin. Dihydrobiopterin + NADH + H+ <=> Tetrahydrobiopterin + NAD+ (R01793, EC 1.5.1.34). Catalysed by dihydropteridine reductase: Dhpr (110190711).
  7,8-Dihydrobiopterin <=> Sepiapterin. 7,8-Dihydrobiopterin + NADP+ <=> Sepiapterin + NADPH + H+ (R02975, EC 1.1.1.153). Catalysed by sepiapterin reductase: Sptr, 110175996.
  Tetrahydrobiopterin <=> Dihydrobiopterin. Dihydrobiopterin + NADPH + H+ <=> Tetrahydrobiopterin + NADP+ (R01794, EC 1.5.1.34). Catalysed by dihydropteridine reductase: Dhpr.
  Tetrahydrobiopterin <=> 4a-Hydroxytetrahydrobiopterin. L-Phenylalanine + Tetrahydrobiopterin + Oxygen <=> L-Tyrosine + 4a-Hydroxytetrahydrobiopterin (R07211, EC 1.14.16.1). Catalysed by phenylalanine-4-hydroxylase: Hn.
  4a-Hydroxytetrahydrobiopterin <=> Dihydrobiopterin. 4a-Hydroxytetrahydrobiopterin <=> Dihydrobiopterin + H2O (R04734, EC 4.2.1.96). Catalysed by 4a-hydroxytetrahydrobiopterin dehydratase: Pcd (110186544).
  Tetrahydrobiopterin <=> 4a-Hydroxytetrahydrobiopterin. L-Tyrosine + Tetrahydrobiopterin + Oxygen <=> 3,4-Dihydroxy-L-phenylalanine + 4a-Hydroxytetrahydrobiopterin (R07212, EC 1.14.16.2). Catalysed by tyrosine 3-monooxygenase: ple.
  Tetrahydrobiopterin <=> 4a-Hydroxytetrahydrobiopterin. L-Tryptophan + Tetrahydrobiopterin + Oxygen <=> 5-Hydroxy-L-tryptophan + 4a-Hydroxytetrahydrobiopterin (R07213, EC 1.14.16.4). Catalysed by tryptophan 5-monooxygenase: Trhn.
  Tetrahydrobiopterin <=> 6-(1'-Hydroxy-2'-oxopropyl)-tetrahydropterin. Tetrahydrobiopterin + NADP+ <=> 6-(1'-Hydroxy-2'-oxopropyl)-tetrahydropterin + NADPH + H+ (R11764, EC 1.1.1.21). Catalysed by aldehyde reductase: Akr1B, 110181252, 110183645, 110189344, 110190807.
  6-(1'-Hydroxy-2'-oxopropyl)-tetrahydropterin <=> 6-Pyruvoyltetrahydropterin. 6-(1'-Hydroxy-2'-oxopropyl)-tetrahydropterin + NADP+ <=> 6-Pyruvoyltetrahydropterin + NADPH + H+ (R11763, EC 1.1.1.153). Catalysed by sepiapterin reductase: Sptr, 110175996.
  Tetrahydrobiopterin <=> 7,8-Dihydrobiopterin. Tetrahydrobiopterin + NADP+ <=> 7,8-Dihydrobiopterin + NADPH + H+ (R11765, EC 1.5.1.3). Catalysed by dihydrofolate reductase: Dhfr.
  Tyramine <=> 4-Hydroxyphenylacetaldehyde. Tyramine + H2O + Oxygen <=> 4-Hydroxyphenylacetaldehyde + Ammonia + Hydrogen peroxide (R02382, EC 1.4.3.4). Catalysed by monoamine oxidase: shps.
  Very-long-chain acyl-CoA <=> Very-long-chain trans-2,3-dehydroacyl-CoA. Very-long-chain acyl-CoA + NADP+ <=> Very-long-chain trans-2,3-dehydroacyl-CoA + NADPH + H+ (R10828, EC 1.3.1.93). Catalysed by very-long-chain enoyl-CoA reductase: Sc2 (110183653).
  Sphinganine <=> Sphinganine 1-phosphate. ATP + Sphinganine <=> ADP + Sphinganine 1-phosphate (R02976, EC 2.7.1.91). Catalysed by sphingosine kinase: Sk2, Sk1.
  Sphinganine 1-phosphate <=> Ethanolamine phosphate. Sphinganine 1-phosphate <=> Ethanolamine phosphate + Hexadecanal (R02464, EC 4.1.2.27). Catalysed by sphinganine-1-phosphate aldolase: Sply.
  Ethanolamine phosphate <=> Acetaldehyde. Ethanolamine phosphate + H2O <=> Acetaldehyde + Ammonia + Orthophosphate (R00748, EC 4.2.3.2). Catalysed by ethanolamine-phosphate phospho-lyase: 110179541.
  Sphinganine <=> Dihydroceramide. Dihydroceramide + H2O <=> Fatty acid + Sphinganine (R06518, EC 3.5.1.23). Catalysed by neutral ceramidase: CDase.
  Sphinganine <=> Sphinganine 1-phosphate. Sphinganine 1-phosphate + H2O <=> Sphinganine + Orthophosphate (R06520, EC 3.1.3.4). Catalysed by phospholipid phosphatase: wun, wun2, 110190040, 110190330, 110190331, laza, 110190333.
  Phytosphingosine <=> Phytoceramide. Phytoceramide + H2O <=> Fatty acid + Phytosphingosine (R06528, EC 3.5.1.23). Catalysed by neutral ceramidase: CDase.
  N-Acylsphingosine <=> Ceramide 1-phosphate. ATP + N-Acylsphingosine <=> ADP + Ceramide 1-phosphate (R01495, EC 2.7.1.138). Catalysed by ceramide kinase: Cerk (110177104).
  N-Acylsphingosine <=> Sphingosine. Acyl-CoA + Sphingosine <=> CoA + N-Acylsphingosine (R01496, EC 2.3.1.291). Catalysed by sphingoid base N-palmitoyltransferase: schlank.
  Sphingosine <=> Sphingosine 1-phosphate. Sphingosine 1-phosphate + H2O <=> Sphingosine + Orthophosphate (R06521, EC 3.1.3.4). Catalysed by phospholipid phosphatase: wun, wun2, 110190040, 110190330, 110190331, laza, 110190333.
  N-Acylsphingosine <=> Glucosylceramide. Glucosylceramide + H2O <=> D-Glucose + N-Acylsphingosine (R01498, EC 3.2.1.45). Catalysed by glucosylceramidase: Gba1b (110184180), Gba1a (110184764); non-lysosomal glucosylceramidase: 110185604.
  N-Acylsphingosine <=> Sphingomyelin. Sphingomyelin + H2O <=> N-Acylsphingosine + Choline phosphate (R02541, EC 3.1.4.12). Catalysed by sphingomyelin phosphodiesterase: 110187977; sphingomyelin phosphodiesterase 2: nSMase (110182752); sphingomyelin phosphodiesterase 4: 110188598.
  N-Acylsphingosine <=> Ceramide 1-phosphate. Ceramide 1-phosphate + H2O <=> N-Acylsphingosine + Orthophosphate (R06522, EC 3.1.3.4). Catalysed by phospholipid phosphatase: wun, wun2, 110190040, 110190330, 110190331, laza, 110190333.
  S-(Hydroxymethyl)glutathione <=> S-Formylglutathione. S-(Hydroxymethyl)glutathione + NAD+ <=> S-Formylglutathione + NADH + H+ (R06983, EC 1.1.1.284). Catalysed by S-(hydroxymethyl)glutathione dehydrogenase / alcohol dehydrogenase: Fdh.
  S-Formylglutathione <=> Formate. S-Formylglutathione + H2O <=> Formate + Glutathione (R00527, EC 3.1.2.12). Catalysed by S-formylglutathione hydrolase: 110188051.
  (GlcNAc)2 (Man)5 (Asn)1 <=> (GlcNAc)3 (Man)5 (Asn)1. UDP-N-acetyl-D-glucosamine + G00012 <=> UDP + G00013 (R05983, EC 2.4.1.101). Catalysed by alpha-1,3-mannosyl-glycoprotein beta-1,2-N-acetylglucosaminyltransferase: Mgat1 (110182931).
  Molybdoenzyme molybdenum cofactor <=> Thio-molybdenum cofactor. Molybdoenzyme molybdenum cofactor + L-Cysteine + Reduced acceptor + H+ <=> Thio-molybdenum cofactor + L-Alanine + H2O + Acceptor (R11583, EC 2.8.1.9). Catalysed by molybdenum cofactor sulfurtransferase: mal (110175938).
  Dopamine <=> 3,4-Dihydroxyphenylacetaldehyde. Dopamine + H2O + Oxygen <=> 3,4-Dihydroxyphenylacetaldehyde + Ammonia + Hydrogen peroxide (R04300, EC 1.4.3.4). Catalysed by monoamine oxidase: shps.
  3-Methoxytyramine <=> 3-Methoxy-4-hydroxyphenylacetaldehyde. 3-Methoxytyramine + H2O + Oxygen <=> 3-Methoxy-4-hydroxyphenylacetaldehyde + Hydrogen peroxide + Ammonia (R04890, EC 1.4.3.4). Catalysed by monoamine oxidase: shps.
  gamma-L-Glutamyl-L-cysteine <=> 5-Oxoproline + L-Cysteine (R02743, EC 4.3.2.9). Catalysed by gamma-glutamylcyclotransferase: 110178935, 110178952.
  5-Oxoproline <=> L-Glutamate. ATP + 5-Oxoproline + 2 H2O <=> ADP + Orthophosphate + L-Glutamate (R00251, EC 3.5.2.9). Catalysed by 5-oxoprolinase (ATP-hydrolysing): 110179525.
  Propanoate <=> Propanoyl-CoA. ATP + Propanoate + CoA <=> AMP + Diphosphate + Propanoyl-CoA (R00925, EC 6.2.1.1, 6.2.1.17). Catalysed by acetyl-CoA synthetase: AcCoAS; propionyl-CoA synthetase: 110186171.
  D-Tagatose 6-phosphate <=> D-Tagatose 1,6-bisphosphate. D-Tagatose 6-phosphate + ATP <=> D-Tagatose 1,6-bisphosphate + ADP (R03236, EC 2.7.1.11). Catalysed by 6-phosphofructokinase 1: Pfk.
  D-Tagatose 6-phosphate <=> D-Tagatose 1,6-bisphosphate. CTP + D-Tagatose 6-phosphate <=> CDP + D-Tagatose 1,6-bisphosphate (R03237, EC 2.7.1.11). Catalysed by 6-phosphofructokinase 1: Pfk.
  D-Tagatose 6-phosphate <=> D-Tagatose 1,6-bisphosphate. UTP + D-Tagatose 6-phosphate <=> UDP + D-Tagatose 1,6-bisphosphate (R03238, EC 2.7.1.11). Catalysed by 6-phosphofructokinase 1: Pfk.
  D-Tagatose 6-phosphate <=> D-Tagatose 1,6-bisphosphate. ITP + D-Tagatose 6-phosphate <=> IDP + D-Tagatose 1,6-bisphosphate (R03239, EC 2.7.1.11). Catalysed by 6-phosphofructokinase 1: Pfk.
  D-myo-Inositol 1,4,5-trisphosphate <=> 1D-myo-Inositol 1,4-bisphosphate. D-myo-Inositol 1,4,5-trisphosphate + H2O <=> 1D-myo-Inositol 1,4-bisphosphate + Orthophosphate (R03394, EC 3.1.3.56). Catalysed by inositol polyphosphate 5-phosphatase INPP5A: 5PtaseI; inositol polyphosphate 5-phosphatase INPP5J/K: 110181516.
  1D-myo-Inositol 1,4-bisphosphate <=> myo-Inositol 4-phosphate. 1D-myo-Inositol 1,4-bisphosphate + H2O <=> myo-Inositol 4-phosphate + Orthophosphate (R03393, EC 3.1.3.57). Catalysed by inositol polyphosphate 1-phosphatase: Ipp.
  myo-Inositol 4-phosphate <=> myo-Inositol. myo-Inositol 4-phosphate + H2O <=> myo-Inositol + Orthophosphate (R01186, EC 3.1.3.25). Catalysed by myo-inositol-1(or 4)-monophosphatase: 110189859, 110189860, 110189861, 110189862, 110190295, 110190296.
  D-myo-Inositol 1,4,5-trisphosphate <=> 1D-myo-Inositol 1,3,4,5-tetrakisphosphate. 1D-myo-Inositol 1,3,4,5-tetrakisphosphate + H2O <=> D-myo-Inositol 1,4,5-trisphosphate + Orthophosphate (R03434, EC 3.1.3.62). Catalysed by multiple inositol-polyphosphate phosphatase / 2,3-bisphosphoglycerate 3-phosphatase: Mipp2, Mipp1.
  D-myo-Inositol 1,4,5-trisphosphate <=> 1D-myo-Inositol 1,4,5,6-tetrakisphosphate. ATP + D-myo-Inositol 1,4,5-trisphosphate <=> ADP + 1D-myo-Inositol 1,4,5,6-tetrakisphosphate (R05800, EC 2.7.1.151). Catalysed by inositol-polyphosphate multikinase: Ipk2.
  1D-myo-Inositol 1,4,5,6-tetrakisphosphate <=> 1D-myo-Inositol 1,3,4,5,6-pentakisphosphate. ATP + 1D-myo-Inositol 1,4,5,6-tetrakisphosphate <=> ADP + 1D-myo-Inositol 1,3,4,5,6-pentakisphosphate (R05801, EC 2.7.1.151). Catalysed by inositol-polyphosphate multikinase: Ipk2.
  4-Aminobutyraldehyde <=> 4-Aminobutanoate. 4-Aminobutyraldehyde + NADP+ + H2O <=> 4-Aminobutanoate + NADPH + H+ (R01986, EC 1.2.1.3). Catalysed by aldehyde dehydrogenase (NAD+): Aldh, 110186575; aldehyde dehydrogenase family 7 member A1: Aldh7A1.
  4-Aminobutyraldehyde <=> 4-Aminobutanoate. 4-Aminobutyraldehyde + NAD+ + H2O <=> 4-Aminobutanoate + NADH + H+ (R02549, EC 1.2.1.3). Catalysed by aldehyde dehydrogenase (NAD+): Aldh, 110186575; aldehyde dehydrogenase family 7 member A1: Aldh7A1.
  Putrescine <=> N-Acetylputrescine. Acetyl-CoA + Putrescine <=> CoA + N-Acetylputrescine (R01154, EC 2.3.1.57). Catalysed by diamine N-acetyltransferase: 110188556.
  Spermidine <=> Spermine. S-Adenosylmethioninamine + Spermidine <=> 5'-Methylthioadenosine + Spermine (R02869, EC 2.5.1.22). Catalysed by spermine synthase: Sms (110179980).
  5-Hydroxy-N-formylkynurenine <=> 5-Hydroxykynurenine. 5-Hydroxy-N-formylkynurenine + H2O <=> 5-Hydroxykynurenine + Formate (R04911, EC 3.5.1.9). Catalysed by arylformamidase: KFase.
  L-Noradrenaline <=> 3,4-Dihydroxymandelaldehyde. L-Noradrenaline + H2O + Oxygen <=> 3,4-Dihydroxymandelaldehyde + Ammonia + Hydrogen peroxide (R02532, EC 1.4.3.4). Catalysed by monoamine oxidase: shps.
  3,4-Dihydroxymandelaldehyde <=> L-Adrenaline. L-Adrenaline + H2O + Oxygen <=> 3,4-Dihydroxymandelaldehyde + Methylamine + Hydrogen peroxide (R02919, EC 1.4.3.4). Catalysed by monoamine oxidase: shps.
  L-Metanephrine <=> 3-Methoxy-4-hydroxyphenylglycolaldehyde. L-Metanephrine + H2O + Oxygen <=> 3-Methoxy-4-hydroxyphenylglycolaldehyde + Hydrogen peroxide + Methylamine (R04894, EC 1.4.3.4). Catalysed by monoamine oxidase: shps.
  3,4-Dihydroxymandelaldehyde <=> 3,4-Dihydroxyphenylethyleneglycol. 3,4-Dihydroxyphenylethyleneglycol + NAD+ <=> 3,4-Dihydroxymandelaldehyde + NADH + H+ (R04880, EC 1.1.1.1). Catalysed by alcohol dehydrogenase: Adh, 110188277; S-(hydroxymethyl)glutathione dehydrogenase / alcohol dehydrogenase: Fdh.
  L-Normetanephrine <=> 3-Methoxy-4-hydroxyphenylglycolaldehyde. L-Normetanephrine + H2O + Oxygen <=> 3-Methoxy-4-hydroxyphenylglycolaldehyde + Ammonia + Hydrogen peroxide (R04893, EC 1.4.3.4). Catalysed by monoamine oxidase: shps.
  L-Glutamate 5-semialdehyde <=> L-Glutamate. L-Glutamate 5-semialdehyde + NAD+ + H2O <=> L-Glutamate + NADH + H+ (R00245, EC 1.2.1.88). Catalysed by 1-pyrroline-5-carboxylate dehydrogenase: 110190185, P5CDh1, P5CDh2.
  3'-Phosphoadenylyl sulfate <=> Adenylyl sulfate. 3'-Phosphoadenylyl sulfate + H2O <=> Adenylyl sulfate + Orthophosphate (R00508, EC 3.1.3.7). Catalysed by 3'(2'), 5'-bisphosphate nucleotidase: 110176522; Golgi-resident PAP phosphatase: 110182535.
  D-Galactose <=> Galactitol. D-Galactose + NADH + H+ <=> Galactitol + NAD+ (R01093, EC 1.1.1.21). Catalysed by aldehyde reductase: Akr1B, 110181252, 110183645, 110189344, 110190807.
  D-Galactose <=> Galactitol. D-Galactose + NADPH + H+ <=> Galactitol + NADP+ (R01095, EC 1.1.1.21). Catalysed by aldehyde reductase: Akr1B, 110181252, 110183645, 110189344, 110190807.
